418136.12 (emmamglass/PATHGENN): Reactions with no subsystem
Organism: Francisella tularensis subsp. tularensis WY96-3418
91 reactions and 69 genes.
The model names genes by KEGG entries, such as ftw:FTW_1940. These are probably homologs, not this organism's own genes.

1. [enzyme]-S-sulfanylcysteine:tRNA-uridine sulfurtransferase(ATP-hydrolysing), EC 2.8.1.4
   ATP + tRNA uridine + C15812 <=> tRNA containing s2U + PPi + AMP + C15811  (cytosol)
   Genes: ftw:FTW_1940

2. ATP:adenylylsulfate 3'-phosphotransferase, EC 2.7.1.25
   Adenylylselenate + ATP <=> 3'-Phosphoadenylylselenate + ADP + H+  (cytosol)
   Genes: brk:CWS35_01960 or pmob:HG718_01310 or bja:bll1475 or ftw:FTW_0958

3. tRNA containing 5-carboxymethylaminomethyl-2-thiouridine:oxygenoxidoreductase, EC 1.5.3.-
   tRNA containing cnm5s2U + H2O + O2 <=> H2O2 + Glyoxalate + tRNA containing 5-aminomethyl-2-thiouridine  (cytosol)
   Genes: fpt:BZ13_53 or nba:CUN60_06555

4. S-adenosyl-L-methionine:tRNA 5-methylaminomethyl-2-thiouridinemethyltransferase, EC 2.1.1.61
   S-Adenosyl-L-methionine + tRNA containing 5-aminomethyl-2-thiouridine <=> S-Adenosyl-homocysteine + tRNA containing 5-methylaminomethyl-2-thiouridylate + H+  (cytosol)
   Genes: fpt:BZ13_53 or nba:CUN60_06555

5. precorrin-6Y C5,15-methyltransferase (decarboxylating), EC 2.1.1.132
   Cobalt-precorrin 6B + 2 S-Adenosyl-L-methionine <=> Cobalt-precorrin 8 + CO2 + 2 S-Adenosyl-homocysteine + H+  (cytosol)
   Genes: mvn:Mevan_0536

6. 4-amino-4-deoxy-alpha-L-arabinopyranosyl ditrans,octacis-undecaprenyl phosphate:KDO2-lipid A 4-amino-4-deoxy-alpha-L-arabinopyranosyltransferase, EC 2.4.2.43
   kdo2-lipid a + Undecaprenyl phosphate alpha-L-Ara4N <=> alpha-Kdo-(2->4)-alpha-Kdo-(2->6)-[4-P-L-Ara4N]-lipid A + (2Z,6Z,10Z,14Z,18Z,22Z,26Z,30Z,34E,38E)-3,7,11,15,19,23,27,31,35,39,43-undecamethyltetratetraconta-2,6,10,14,18,22,26,30,34,38,42-undecaen-1-yl phosphate  (cytosol)
   Genes: geo:Geob_1553

7. Undecaprenyl Phosphate-Alpha-L-Ara4N Transferase, EC 2.4.2.43
   Lipid IV(A) + Undecaprenyl phosphate alpha-L-Ara4N <=> Lipid IIA + (2Z,6Z,10Z,14Z,18Z,22Z,26Z,30Z,34E,38E)-3,7,11,15,19,23,27,31,35,39,43-undecamethyltetratetraconta-2,6,10,14,18,22,26,30,34,38,42-undecaen-1-yl phosphate  (cytosol)
   Genes: geo:Geob_1553

8. Undecaprenyl Phosphate-Alpha-L-Ara4N Transferase, EC 2.4.2.43
   kdo2-lipid iva + Undecaprenyl phosphate alpha-L-Ara4N <=> 4'-alpha-L-Ara4N-alpha-KDO-(2->4)-alpha-KDO-(2->6)-lipid IVA + (2Z,6Z,10Z,14Z,18Z,22Z,26Z,30Z,34E,38E)-3,7,11,15,19,23,27,31,35,39,43-undecamethyltetratetraconta-2,6,10,14,18,22,26,30,34,38,42-undecaen-1-yl phosphate  (cytosol)
   Genes: geo:Geob_1553

9. UDP-glucose:ditrans,octacis-undecaprenyl-phosphate glucose phosphotransferase, EC 2.7.8.31
   (2Z,6Z,10Z,14Z,18Z,22Z,26Z,30Z,34E,38E)-3,7,11,15,19,23,27,31,35,39,43-undecamethyltetratetraconta-2,6,10,14,18,22,26,30,34,38,42-undecaen-1-yl phosphate + UDP-glucose <=> alpha-D-Glucopyranosyl-diphospho-ditrans,octacis-undecaprenol + UMP  (cytosol)
   Genes: pbor:BSF38_00473 or nim:W01_08590

10. Monocarboxylic acid amide amidohydrolase, EC 3.5.1.4
   Monocarboxylic acid amide + H2O <=> Carboxylic acid + NH3  (cytosol)
   Genes: lagg:B0E33_10030 or vei:Veis_0353

11. Atp:L-Selenomethione S-Adenosyltransferase, EC 2.5.1.6
   Selenomethionine + H2O + ATP <=> Se-Adenosylselenomethionine + Phosphate + PPi + H+  (cytosol)
   Genes: ftw:FTW_0239

12. glutathione-disulfide reductase, EC 1.8.1.7
   NADH + H+ + Oxidized glutathione <=> NAD + 2 GSH  (cytosol)
   Genes: ftw:FTW_0853

13. Reduced-Riboflavin:Nad+ Oxidoreductase, EC 1.5.1.30, 1.5.1.41
   NADH + 2 H+ + Riboflavin <=> Reduced riboflavin + NAD  (cytosol)
   Genes: lcr:LCRIS_01859

14. Fadh2:Nad+ Oxidoreductase, EC 1.5.1.37
   NADH + FAD + H+ <=> NAD + FADH2  (cytosol)
   Genes: lcr:LCRIS_01859

15. NADH:(quinone-acceptor) oxidoreductase, EC 1.6.5.2
   Vitamin K + NADH + H+ <=> Reduced Vitamin K + NAD  (cytosol)
   Genes: dat:HRM2_16600 or ftn:FTN_1280 or esj:SJ05684_b55300 or fto:X557_03670 or meth:MBMB1_1731 or ftu:FTT_0212c

16. Cytochrome C Oxidase, EC 1.7.2.1, 1.9.3.1
   4 Cytochrome c2+ + O2 + 4 H+ <=> 4 Cytochrome c3+ + 2 H2O  (cytosol)
   Genes: bgo:BM43_1044

17. dTDPglucose 4-epimerase, EC 5.1.3.2
   dTDPglucose <=> dTDP-galactose  (cytosol)
   Genes: ftw:FTW_0588 or ftu:FTT_1462c or nmr:Nmar_0168

18. (S)-2-Acetolactate pyruvate-lyase (carboxylating), EC 2.2.1.6
   2-Hydroxyethyl-ThPP + Pyruvate <=> TPP + (2S)-2-hydroxy-2-methyl-3-oxobutanoate  (cytosol)
   Genes: ftn:FTN_1042 or ftw:FTW_1087 or ftq:RO31_0731

19. (S)-2-Aceto-2-hydroxybutanoate pyruvate-lyase (carboxylating), EC 2.2.1.6
   2-Oxobutyrate + 2-Hydroxyethyl-ThPP <=> TPP + 2-Aceto-2-hydroxybutanoate  (cytosol)
   Genes: ftn:FTN_1042 or ftw:FTW_1087 or ftq:RO31_0731

20. 2-Acetolactate pyruvate-lyase (carboxylating), EC 2.2.1.6
   Pyruvate + 2-Hydroxyethyl-ThPP <=> TPP + ALCTT  (cytosol)
   Genes: ftn:FTN_1042 or ftw:FTW_1087 or ftq:RO31_0731

21. tRNA-guanine:queuine tRNA-ribosyltransferase, EC 2.4.2.29
   Base Q + tRNA guanine <=> tRNA queuine + Guanine  (cytosol)
   Genes: psf:PSE_3210 or ftu:FTT_1120c

22. 3'(2'),5'-BISPHOSPHATE-NUCLEOTIDASE-RXN, EC 3.1.3.7
   H2O + Adenosine 3-5-bisphosphate => Phosphate + AMP  (cytosol)
   Genes: dal:Dalk_2742

23. (FeFe)-hydrogenase, EC 1.12.7.2, 1.12.99.-
   2 H+ + 2 Reducedferredoxin <=> 2 Oxidizedferredoxin + H2  (cytosol)
   Genes: cpo:COPRO5265_0933 or barc:AOA65_1904 or thg:TCELL_1277

24. Zeta Carotene Hydrogen Donor Oxygen Oxidoreductase
   Neurosporene + H2 => zeta-Carotene  (cytosol)
   Genes: falb:HYN59_11345

25. rxn41598_c, EC 1.18.6.2
   12 Reduced-ferredoxins + 40 H2O + 40 ATP + N2 <=> 12 Oxidized-ferredoxins + 40 ADP + 40 Phosphate + 2 NH3 + 26 H+ + 3 H2  (cytosol)

26. 3alpha,7alpha-Dihydroxy-5beta-cholestan-26-al:NAD+ oxidoreductase, EC 1.2.1.3
   3alpha,7alpha-Dihydroxy-5beta-cholestan-26-al + H2O + NAD <=> 3alpha,7alpha-Dihydroxy-5beta-cholestanate + NADH + 2 H+  (cytosol)
   Genes: ftw:FTW_0988

27. 4-(phosphonooxy)threonine:NAD oxidoreductase, EC 1.1.1.262
   NAD + 4-(Phosphonooxy)-threonine => NADH + CO2 + 3-Amino-2-oxopropyl phosphate  (cytosol)
   Genes: rhj:HZY79_12550

28. 4-Carboxy-2-oxo-3-hexenedioate delta2,delta4-2-oxo,delta3-isomerase, EC 5.3.3.10
   4-Carboxy-2-oxo-3-hexenedioate <=> 4-Carboxy-2-hydroxyhexa-2,4-dienedioate  (cytosol)
   Genes: nba:CUN60_02350

29. rxn03431, EC 1.1.2.8
   NA 1986 + Pyrroloquinoline-quinone => PQQH2 + 2-Propyn-1-al  (cytosol)
   Genes: mars:A8C75_12620

30. 2-Propyn-1-al:NAD+ oxidoreductase, EC 1.2.1.3
   2-Propyn-1-al + H2O + NAD <=> Propynoate + NADH + 2 H+  (cytosol)
   Genes: ftw:FTW_0988

31. menaquinol:O2 oxidoreductase (H+-transporting), EC 1.10.3.12
   O2 + 2 Menaquinol <=> 2 H2O + 2 mql7  (cytosol)
   Genes: tvu:AB849_008545 or pjd:Pjdr2_0127 or tvu:AB849_008550 or bmd:BMD_1861

32. Nicotinate Nucleotide Pyrophosphate Phosphoribosyltransferase Carboxylating
   H+ + 5 PRPP + 3 Quinolinate => 13 CO + 6 PPi + 3 Nicotinate ribonucleotide  (cytosol)
   Genes: ftw:FTW_0630

33. acetyl-CoA:corrinoid protein O-acetyltransferase, EC 2.3.1.169
   Acetyl-CoA + 2 H+ + Corrinoid <=> CoA + CO + Methylcorrinoid  (cytosol)

34. methanethiol:[Co(I) corrinoid protein] Co-methyltransferase
   Corrinoid + MTTL <=> Methylcorrinoid + H2S  (cytosol)

35. CTP:tRNA cytidylyltransferase, EC 2.7.7.72
   tRNA with a 3' cytidine + CTP <=> tRNA with a 3' CC + PPi + H+  (cytosol)
   Genes: ftw:FTW_0193

36. ATP:tRNA adenylyltransferase, EC 2.7.7.72
   tRNA with a 3' CC + ATP <=> tRNA with a 3' CCA end + PPi + H+  (cytosol)
   Genes: ftw:FTW_0193

37. N-Acetylmuramoyl-Ala amidohydrolase, EC 3.5.1.28
   N-Acetylmuramoyl-Ala + H2O <=> N-Acetyl-D-muramoate + L-Alanine  (cytosol)
   Genes: rli:RLO149_c011420 or btf:YBT020_06015

38. Protein biosynthesis
   0.5 L-Alanine + 0.25 L-Arginine + 0.5 L-Asparagine + 0.5 L-Aspartate + 0.05 L-Cysteine + 0.25 L-Glutamine + 0.5 L-Glutamate + 0.5 Glycine + 0.05 L-Histidine + 0.5 L-Isoleucine + 0.5 L-Leucine + 0.5 L-Lysine + 0.25 L-Methionine + 0.5 L-Phenylalanine + 0.25 L-Proline + 0.5 L-Serine + 0.5 L-Threonine + 0.05 L-Tryptophan + 0.25 L-Tyrosine + 0.5 L-Valine + H2O + 20 ATP => Protein biosynthesis + 20 ADP + 20 Phosphate  (cytosol)

39. Biomass Reaction
   0.4 Protein biosynthesis + 0.15 RNA transcription + 0.05 DNA replication + 0.05 Lipid + 0.2 Cofactor Pool + 20 H2O + 20 ATP => Biomass + 20 ADP + 20 Phosphate  (cytosol)

40. L-Serine hydro-lyase (adding homocysteine), EC 4.2.1.22
   Selenohomocysteine + L-Serine <=> Selenocystathionine + H2O  (cytosol)
   Genes: ftl:FTL_1174

41. Methanol Hydrogen Peroxide Oxidoreductase, EC 1.11.1.21, 1.11.1.6, 1.11.1.7
   Methanol + H2O2 => 2 H2O + Formaldehyde  (cytosol)
   Genes: ftw:FTW_1518

42. Pled, EC 2.7.7.65
   2 GTP <=> cdiGMP + 2 PPi + 2 H+  (cytosol)
   Genes: mpy:Mpsy_1340 or tjr:TherJR_1765

43. Aconitate Hydratase, Glyoxysome, EC 4.2.1.3
   Citrate <=> Isocitrate  (cytosol)
   Genes: ftw:FTW_0164

44. Fructokinase, EC 2.7.1.1, 2.7.1.4
   ATP + D-Fructose <=> ADP + H+ + D-fructose-6-phosphate  (cytosol)
   Genes: ftw:FTW_1497

45. Glycodeoxycholate amidohydrolase, EC 3.5.1.24
   Glycodeoxycholate + H2O <=> Deoxycholate + Glycine  (cytosol)
   Genes: mtun:MTUNDRAET4_3160 or nsa:Nitsa_1273 or bvs:BARVI_00680

46. Taurodeoxycholate amidohydrolase, EC 3.5.1.24
   Taurodeoxycholate + H2O <=> Taurine + Deoxycholate  (cytosol)
   Genes: mtun:MTUNDRAET4_3160 or nsa:Nitsa_1273 or bvs:BARVI_00680

47. Protein N6 Octanoyl Lysine Sulfur Sulfurtransferase
   2 S + S-Adenosyl-L-methionine + Protein N6-(octanoyl)lysine <=> L-Methionine + H+ + 5'-Deoxyadenosine + Protein N6-(lipoyl)lysine  (cytosol)
   Genes: ftu:FTT_0653

48. Dihydrolipoamide Dehydrogenase, EC 1.8.1.4
   Dihydrolipoamide + NAD <=> Lipoamide + NADH + H+  (cytosol)
   Genes: stj:SALIVA_0696 or ftw:FTW_0810

49. 3-Methyl-2-Oxobutanoate:Lipoamide Oxidoreductase(Decarboxylating And Acceptor-2-Methylpropanoylating), EC 1.2.4.4
   H+ + 3-Methyl-2-oxobutanoate + Lipoamide => S-(2-Methylpropionyl)-dihydrolipoamide + CO2  (cytosol)
   Genes: phm:PSMK_10410

50. 2-oxoisovalerate dehydrogenase, putative / 3-methyl-2-oxobutanoate dehydrogenase, putative / branched-chain alpha-keto acid dehydrogenase E1 alpha subunit, putative, EC 1.2.4.4
   2-Oxo-3-methylvalerate + H+ + Lipoamide <=> S-(2-Methylbutanoyl)-dihydrolipoamide + CO2  (cytosol)
   Genes: phm:PSMK_10410

51. PYRUVATEDECARB-RXN, EC 1.2.4.1
   Pyruvate + H+ + Lipoamide => CO2 + S-Acetyldihydrolipoamide  (cytosol)
   Genes: ftw:FTW_0808

52. (5-L-Glutamyl)-Peptide:Se-Methylselenocysteine 5-Glutamyltransferase, EC 2.3.2.2
   Se-Methylselenocysteine + (5-L-Glutamyl)-peptide <=> 5-L-Glutamyl-Se-methylselenocysteine + Peptide  (cytosol)
   Genes: ftw:FTW_1228

53. gamma-glutamyltranspeptidase family protein, EC 2.3.2.2
   Leukotriene C4 + H2O <=> LTD4 + 2-Aminoglutaric acid  (cytosol)
   Genes: ftw:FTW_1228

54. Gamma Glutamyl Beta Aminopropiononitrile Amidohydrolase
   2-Aminoglutaric acid + H+ + L-3-Cyanoalanine => gamma-Glutamyl-3-aminopropiononitrile + H2O + CO2  (cytosol)
   Genes: ftw:FTW_1228

55. ATP:N-acetyl-D-glucosamine 1-phosphotransferase, EC 2.7.1.162
   ATP + N-Acetyl-beta-D-glucosamine <=> 2-acetamido-2-deoxy-1-O-phosphonato-alpha-D-glucopyranose + ADP + H+  (cytosol)
   Genes: labr:CHH27_22135

56. 1.3.1.10-RXN, EC 1.3.1.104, 1.3.1.39
   Acyl-[acyl-carrier protein] + NADP <=> trans-2,3-Dehydroacyl-[acyl-carrier protein] + NADPH + H+  (cytosol)
   Genes: ftu:FTT_0782

57. Purine-Nucleoside:Phosphate Ribosyltransferase, EC 2.4.2.1
   Purine + Ribose 1-phosphate => Nebularine + Phosphate  (cytosol)
   Genes: ftw:FTW_1473

58. NCAIR synthetase and NCAIR mutase
   ATP + H2CO3 + AIR => ADP + Phosphate + H+ + 5'-Phosphoribosyl-4-carboxy-5-aminoimidazole  (cytosol)

59. 2-Methylpropanoyl-CoA CoA-carbonylmutase, EC 5.4.99.13
   Isobutyryl-CoA <=> Butyryl-CoA  (cytosol)

60. Sodium Pump, EC 3.6.3.9, 7.2.2.l
   2 K+ [extracellular] + 3 Na+ [extracellular] + H2O [extracellular] + ATP [cytosol] <=> 2 K+ [cytosol] + 3 Na+ [cytosol] + ADP [cytosol] + Phosphate [cytosol] + H+ [cytosol]

61. CDP-Diacylglycerol pyrophostatase (n-C16:0), EC 3.6.1.26
   CDP-1,2-dihexadecanoylglycerol + H2O <=> 1,2-dihexadecanoyl-sn-glycerol 3-phosphate + CMP + H+  (cytosol)

62. diacylglycerol kinase (n-C16:0), EC 2.7.1.107
   1,2-Diacyl-sn-glycerol dihexadecanoyl + ATP <=> ADP + 1,2-dihexadecanoyl-sn-glycerol 3-phosphate  (cytosol)

63. Phospholipase A1 (phosphatidate, n-C16:0) (periplasm), EC 3.1.1.32
   H2O + 1,2-dihexadecanoyl-sn-glycerol 3-phosphate <=> H+ + Palmitate + 2-hexadecanoyl-sn-glycerol 3-phosphate  (cytosol)

64. Lysophospholipase L2 (2-acylglycerophosphotidate, n-C16:0), EC 3.1.1.5
   2-hexadecanoyl-sn-glycerol 3-phosphate + H2O <=> 2 H+ + Glycerol-3-phosphate + Palmitate  (cytosol)

65. Phosphatidylglycerol synthase (n-C16:0), EC 2.7.8.5
   Glycerol-3-phosphate + CDP-1,2-dihexadecanoylglycerol <=> CMP + Phosphatidylglycerophosphate dihexadecanoyl  (cytosol)

66. Lipid composition
   0.005 Phosphatidylglycerophosphate ditetradecanoyl + 0.005 Phosphatidylglycerophosphate dihexadecanoyl + 0.005 Phosphatidylglycerol dioctadecanoyl + 0.005 Diglucosyl-1,2 dimyristoylglycerol + 0.005 Monoglucosyl-1,2 dimyristoylglycerol + 0.005 Diglucosyl-1,2 dipalmitoylglycerol + 0.005 Monoglucosyl-1,2 dipalmitoylglycerol => Lipid  (cytosol)

67. Lysophospholipase L2 (2-acylglycerophosphotidate, n-C18:0), EC 3.1.1.5
   2-octadecanoyl-sn-glycerol 3-phosphate + H2O <=> 2 H+ + Glycerol-3-phosphate + ocdca  (cytosol)

68. glycerol-3-phosphate acyltransferase (C14:0), EC 2.3.1.15
   Glycerol-3-phosphate + Myristoyl-ACP <=> 1-tetradecanoyl-sn-glycerol 3-phosphate + ACP  (cytosol)

69. acetate:[acyl-carrier-protein] ligase (AMP-forming), EC 6.2.1.35
   ATP + Acetate + ACP <=> PPi + AMP + H+ + Acetyl-ACP  (cytosol)

70. 1-tetradecanoyl-sn-glycerol 3-phosphate O-acyltransferase (n-C14:0), EC 2.3.1.51
   1-tetradecanoyl-sn-glycerol 3-phosphate + H+ + Myristoyl-ACP <=> 1,2-ditetradecanoyl-sn-glycerol 3-phosphate + ACP  (cytosol)

71. CDP-Diacylglycerol pyrophostatase (n-C14:0), EC 3.6.1.26
   CDP-1,2-ditetradecanoylglycerol + H2O <=> 1,2-ditetradecanoyl-sn-glycerol 3-phosphate + CMP + H+  (cytosol)

72. diacylglycerol kinase (n-C14:0), EC 2.7.1.107
   ATP + 1,2-Diacyl-sn-glycerol ditetradecanoyl <=> ADP + 1,2-ditetradecanoyl-sn-glycerol 3-phosphate  (cytosol)

73. Phosphatidylglycerol synthase (n-C14:0), EC 2.7.8.5
   Glycerol-3-phosphate + CDP-1,2-ditetradecanoylglycerol <=> CMP + Phosphatidylglycerophosphate ditetradecanoyl  (cytosol)

74. Phospholipase A1 (phosphatidate, n-C18:0) (periplasm), EC 3.1.1.32
   H2O + 1,2-dioctadecanoyl-sn-glycerol 3-phosphate <=> H+ + ocdca + 2-octadecanoyl-sn-glycerol 3-phosphate  (cytosol)

75. HOMOSERDEAM-RXN, EC 4.4.1.1
   L-Homoserine => NH3 + 2-Oxobutyrate  (cytosol)

76. RNA transcription
   0.5 CTP + 0.5 UTP + 2 ATP + 0.5 GTP + H2O => RNA transcription + 2 ADP + 2 Phosphate + PPi  (cytosol)

77. palmitoyl-UDP-glucosyltransferase (monoglucosyl)
   UDP-glucose + 1,2-Diacyl-sn-glycerol dihexadecanoyl <=> UDP + Monoglucosyl-1,2 dipalmitoylglycerol  (cytosol)

78. palmitoyl-UDP-glucosyltransferase (diglucosyl)
   Monoglucosyl-1,2 dipalmitoylglycerol + UDP-glucose <=> Diglucosyl-1,2 dipalmitoylglycerol + UDP  (cytosol)

79. myristoyl-UDP-glucosyltransferase (monoglucosyl)
   1,2-Diacyl-sn-glycerol ditetradecanoyl + UDP-glucose <=> UDP + Monoglucosyl-1,2 dimyristoylglycerol  (cytosol)

80. myristoyl-UDP-glucosyltransferase (diglucosyl)
   UDP-glucose + Monoglucosyl-1,2 dimyristoylglycerol <=> UDP + Diglucosyl-1,2 dimyristoylglycerol  (cytosol)

81. DNA replication
   dATP + 0.5 dCTP + TTP + 0.5 dGTP + 4 ATP + H2O => DNA replication + 4 ADP + 4 Phosphate + PPi  (cytosol)

82. Cofactor Pool
   0.005 Mn2+ + 0.005 BIOT + 0.005 PAN + 0.005 Pyridoxol + 0.005 Folate + 0.005 Nicotinamide + 0.005 ABEE + 0.005 Riboflavin + 0.005 Thiamin + 0.005 Co2+ + 0.005 Mg + 0.005 Na+ + 0.005 Ca2+ + 0.005 Fe2+ + 0.005 K+ + 0.005 Cl- + 0.005 Acetyl-CoA + 0.0005 CoA + 0.0005 FAD + 0.005 NAD + 0.005 NADH + 0.005 NADP + 0.005 NADPH + 0.005 ATP + 0.005 ADP + 0.5 Phosphate + 0.005 PPi + 0.005 GTP + 0.005 GDP => Cofactor Pool  (cytosol)

83. L-aminoadipate-semialdehyde dehydrogenase (NADH)
   ATP + NADH + L-2-Aminoadipate <=> 2-Aminoadipate 6-semialdehyde + NAD + PPi + AMP  (cytosol)

84. protoporphyrinogen oxidase (anaerobic), EC 1.3.3.4
   3 Fumarate + ProtoporphyrinogenIX <=> 3 Succinate + Protoporphyrin  (cytosol)

85. Hydrogen selenide:NADP+ oxidoreductase, EC 1.8.1.2
   3 H2O + 3 NADPH + Selenide <=> 3 NADP + 10 H+ + Selenite  (cytosol)

86. biotin carboxylase, EC 6.3.4.14
   H2CO3 + Holo-[carboxylase] + ATP <=> Carboxybiotin-carboxyl-carrier protein + ADP + Phosphate + H+  (cytosol)
   Genes: ftw:FTW_1597

87. Acetyl-Coa Carboxylase (Biotin-Dependent), EC 6.4.1.2
   Acetyl-CoA + Carboxybiotin-carboxyl-carrier protein <=> Malonyl-CoA + Holo-[carboxylase]  (cytosol)
   Genes: ftq:RO31_0402 or ftw:FTW_0793

88. B-Ketoacyl Synthetase (Octadecanoate)
   16 NADPH + Acetyl-CoA + 23 H+ + 8 Malonyl-CoA => ocdca + 7 H2O + 16 NADP + 9 CoA + 8 CO2  (cytosol)

89. B-Ketoacyl Synthetase (Palmitate, N-C16:0)
   14 NADPH + Acetyl-CoA + 20 H+ + 7 Malonyl-CoA => 6 H2O + 14 NADP + 8 CoA + 7 CO2 + Palmitate  (cytosol)

90. cardiolipin synthase (periplasmic, n-C18:0)
   2 Phosphatidylglycerol dioctadecanoyl <=> cardiolipin tetraoctadecanoyl + Glycerol  (cytosol)

91. cardiolipin hydrolase (periplasm, n-C18:0)
   cardiolipin tetraoctadecanoyl + H2O <=> 1,2-dioctadecanoyl-sn-glycerol 3-phosphate + Phosphatidylglycerol dioctadecanoyl  (cytosol)